Methane metabolism - Sulfobacillus acidophilus DSM 10332
KEGG pathway sap00680
Organism: Sulfobacillus acidophilus DSM 10332 (Prokaryotes > Bacteria > Clostridia > Sulfobacillus)
The steps and any description are KEGG's general ones. This genome's genes are matched to them by orthology.
Class: Metabolism > Energy metabolism

Formaldehyde assimilation, serine pathway (module M00346, partly present)
(1) Glycine => L-Serine. 5,10-Methylenetetrahydrofolate + Glycine + H2O <=> Tetrahydrofolate + L-Serine (R00945, EC 2.1.2.1). Catalysed by glycine hydroxymethyltransferase: Sulac_1600.
(2) L-Serine => Hydroxypyruvate. L-Serine + Glyoxylate <=> Hydroxypyruvate + Glycine (R00588, EC 2.6.1.45). Catalysed by alanine-glyoxylate transaminase / serine-glyoxylate transaminase / serine-pyruvate transaminase: Sulac_0192, Sulac_0945.
(3) Hydroxypyruvate => D-Glycerate. Reaction R01388. No gene is listed for this step.
(4) D-Glycerate => 2-Phospho-D-glycerate. Reaction R08572. No gene is listed for this step.
(5) 2-Phospho-D-glycerate <=> Phosphoenolpyruvate. 2-Phospho-D-glycerate <=> Phosphoenolpyruvate + H2O (R00658, EC 4.2.1.11). Catalysed by enolase 1/2/3: Sulac_0745.
(6) Phosphoenolpyruvate => Oxaloacetate. Orthophosphate + Oxaloacetate <=> H2O + Phosphoenolpyruvate + CO2 (R00345, EC 4.1.1.31). Catalysed by phosphoenolpyruvate carboxylase: Sulac_2854.
(7) Oxaloacetate => (S)-Malate. (S)-Malate + NAD+ <=> Oxaloacetate + NADH + H+ (R00342, EC 1.1.1.37). Catalysed by malate dehydrogenase: Sulac_1333.
(8) (S)-Malate => L-Malyl-CoA. Reaction R01256. No gene is listed for this step.
(9) L-Malyl-CoA => Glyoxylate. Reaction R00473. No gene is listed for this step.
(10) Glyoxylate => Glycine. Reaction R00588 (Sulac_0192, Sulac_0945), as in step 2 of module M00346.

Formaldehyde assimilation, ribulose monophosphate pathway (module M00345, partly present)
(1) D-Ribulose 5-phosphate + Formaldehyde => D-arabino-Hex-3-ulose 6-phosphate. Reaction R05338. No gene is listed for this step.
(2) D-arabino-Hex-3-ulose 6-phosphate => D-Fructose 6-phosphate. Reaction R05339. No gene is listed for this step.
(3) D-Fructose 6-phosphate => D-Fructose 1,6-bisphosphate. ATP + D-Fructose 6-phosphate <=> ADP + D-Fructose 1,6-bisphosphate (R00756, EC 2.7.1.11). Catalysed by 6-phosphofructokinase 1: Sulac_3347.
(4) D-Fructose 1,6-bisphosphate <=> D-Glyceraldehyde 3-phosphate. D-Fructose 1,6-bisphosphate <=> Glycerone phosphate + D-Glyceraldehyde 3-phosphate (R01068, EC 4.1.2.13). Catalysed by fructose-bisphosphate aldolase, class II: Sulac_2208, Sulac_2855; fructose-bisphosphate aldolase, class I: Sulac_2577.

Further reactions
- (2R)-3-Sulfolactate => 3-Sulfopyruvate. (2R)-3-Sulfolactate + NAD+ <=> 3-Sulfopyruvate + NADH + H+ (R07136, EC 1.1.1.37). Catalysed by malate dehydrogenase: Sulac_1333.
- D-Fructose 1,6-bisphosphate => D-Fructose 6-phosphate. D-Fructose 1,6-bisphosphate + H2O <=> D-Fructose 6-phosphate + Orthophosphate (R00762, EC 3.1.3.11). Catalysed by fructose-1,6-bisphosphatase II: Sulac_2867.
- L-Serine => 5,10-Methylenetetrahydromethanopterin. L-Serine + 5,6,7,8-Tetrahydromethanopterin <=> 5,10-Methylenetetrahydromethanopterin + Glycine + H2O (R09099, EC 2.1.2.1). Catalysed by glycine hydroxymethyltransferase: Sulac_1600.
- Formate => CO2. Formate + NAD+ <=> H+ + CO2 + NADH (R00519, EC 1.17.1.9). Catalysed by formate dehydrogenase major subunit: Sulac_0838, Sulac_1357.
- Formaldehyde => Formate. Formaldehyde + NAD+ + H2O <=> Formate + NADH + H+ (R00604, EC 1.2.1.46). Catalysed by glutathione-independent formaldehyde dehydrogenase: Sulac_0940.
- Methylamine => N-Methyl-L-glutamate. Methylamine + L-Glutamate <=> Ammonia + N-Methyl-L-glutamate (R01586, EC 2.1.1.21). Catalysed by methylamine---glutamate N-methyltransferase subunit A: Sulac_2755; methylamine---glutamate N-methyltransferase subunit B: Sulac_2754; methylamine---glutamate N-methyltransferase subunit C: Sulac_0724.
